Histidine metabolism in Rhodanobacter denitrificans
Subsystem of KBase model GCF_000230695.2, a genome-scale metabolic model of Rhodanobacter denitrificans. It holds 16 reactions and 16 genes.
The model file names no subsystems; reactions are grouped by the subsystem or pathway that their identifiers have in BiGG, VMH, KEGG or MetaCyc, so a group may be only a fragment of its pathway.

reaction | equation | compartment | EC | gene rule | PMID
5-Amino-2-oxopentanoate:2-oxoglutarate aminotransferase | 2-Oxoglutarate + L-histidinol-phosphate ⇌ L-Glutamate + imidazole acetol-phosphate | cytosol | 2.6.1.9 | R2APBS1_RS06700 | -
N-Formyl-L-glutamate amidohydrolase | H2O + N-Formyl-L-glutamate ⇌ L-Glutamate + Formate | cytosol | 3.5.1.68 | R2APBS1_RS05715 | -
1-(5-phospho-D-ribosyl)-ATP:diphosphate phospho-alpha-D-ribosyl-transferase | ATP + PRPP → PPi + H+ + Phosphoribosyl-ATP | cytosol | 2.4.2.17 | R2APBS1_RS06690 | -
Phosphoribosyl-ATP pyrophosphohydrolase | H2O + Phosphoribosyl-ATP → PPi + 2 H+ + Phosphoribosyl-AMP | cytosol | 3.6.1.31 | R2APBS1_RS06725 | -
1-(5-phospho-D-ribosyl)-AMP 1,6-hydrolase | H2O + Phosphoribosyl-AMP ⇌ phosphoribosylformiminoaicar-phosphate | cytosol | 3.5.4.19 | R2APBS1_RS06725 | -
N-(5'-Phospho-D-ribosylformimino)-5-amino-1- (5''-phospho-D-ribosyl)-4-imidazolecarboxamide ketol-isomerase | H+ + phosphoribosylformiminoaicar-phosphate ⇌ phosphoribulosylformimino-AICAR-phosphate | cytosol | 5.3.1.16 | R2APBS1_RS06715 | -
Imidazole-glycerol-3-phosphate synthase | L-Glutamine + phosphoribulosylformimino-AICAR-phosphate → L-Glutamate + 2 H+ + D-erythro-imidazol-glycerol-phosphate + AICAR | cytosol | 2.4.2.-, 4.1.3.-, 4.3.2.10 | R2APBS1_RS06720 and R2APBS1_RS06710 | -
D-erythro-1-(Imidazol-4-yl)glycerol 3-phosphate hydro-lyase | D-erythro-imidazol-glycerol-phosphate → H2O + imidazole acetol-phosphate | cytosol | 4.2.1.19 | R2APBS1_RS06705 | -
L-Histidinol-phosphate phosphohydrolase | H2O + L-histidinol-phosphate → Phosphate + L-Histidinol | cytosol | 3.1.3.15 | R2APBS1_RS04250 or R2APBS1_RS06705 | -
L-Histidinol:NAD+ oxidoreductase | NAD + L-Histidinol ⇌ NADH + H+ + L-Histidinal | cytosol | 1.1.1.23 | R2APBS1_RS06695 | -
L-Histidinal:NAD+ oxidoreductase | H2O + NAD + L-Histidinal → NADH + 2 H+ + L-Histidine | cytosol | 1.1.1.23 | R2APBS1_RS06695 | -
L-histidine ammonia-lyase (urocanate-forming) | L-Histidine → NH3 + Urocanate | cytosol | 4.3.1.3 | R2APBS1_RS07010 | -
4,5-Dihydro-4-oxo-5-imidazolepropanoate hydro-lyase | H+ + 4-Imidazolone-5-propanoate ⇌ H2O + Urocanate | cytosol | 4.2.1.49 | R2APBS1_RS11450 | -
4-imidazolone-5-propanoate amidohydrolase | H2O + H+ + 4-Imidazolone-5-propanoate → N-Formimino-L-glutamate | cytosol | 3.5.2.7 | R2APBS1_RS11535 | -
N-Formimino-L-glutamate iminohydrolase | H2O + N-Formimino-L-glutamate ⇌ NH3 + N-Formyl-L-glutamate | cytosol | 3.5.3.13 | R2APBS1_RS11525 | -
Imidazole acetaldehyde:NAD+ oxidoreductase | H2O + NAD + Imidazole acetaldehyde → NADH + 2 H+ + 4-Imidazoleacetate | cytosol | 1.2.1.3 | R2APBS1_RS01295 and R2APBS1_RS00470 | -